Pentose phosphate pathway in Bacteroides xylanisolvens XB1A
Subsystem of AGORA2 Bacteroides xylanisolvens XB1A, a genome-scale metabolic model of Bacteroides xylanisolvens XB1A, version 2.01. It holds 20 reactions and 21 genes.

reaction | equation | compartment | EC | gene rule | PMID
5DGLCNR: 5-dehydro-D-gluconate reductase | 5-Dehydro-D-gluconate + proton + Nicotinamide adenine dinucleotide phosphate - reduced ⇌ D-gluconate + Nicotinamide adenine dinucleotide phosphate | cytosol | 1.1.1.69 | 657309.4.peg.1166 | -
DRBK: Deoxyribokinase | ATP + 2-deoxy-D-ribose → 2-deoxy-D-ribose 5-phosphate(2-) + ADP + proton | cytosol | 2.7.1.15 | 657309.4.peg.1656 or 657309.4.peg.703 or 657309.4.peg.742 | -
DRPAr: 2-Deoxy-D-ribose-5-phosphate acetaldehyde-lyase | 2-deoxy-D-ribose 5-phosphate(2-) ⇌ Acetaldehyde + Glyceraldehyde 3-phosphate | cytosol | 4.1.2.4 | 657309.4.peg.1192 | -
EDA_R: 2-dehydro-3-deoxy-D-gluconate-6-phosphate | 2-Dehydro-3-deoxy-D-gluconate 6-phosphate ⇌ Glyceraldehyde 3-phosphate + Pyruvate | cytosol | 4.1.2.14 | 657309.4.3915_1.peg | -
TALA: Transaldolase | Glyceraldehyde 3-phosphate + Sedoheptulose 7-phosphate ⇌ D-Erythrose 4-phosphate + D-Fructose 6-phosphate | cytosol | 2.2.1.2 | 657309.4.3638_41.peg | -
FBA3: Sedoheptulose 1,7-bisphosphate D-glyceraldehyde-3-phosphate-lyase | Sedoheptulose 1,7-bisphosphate ⇌ Dihydroxyacetone phosphate + D-Erythrose 4-phosphate | cytosol | 4.1.2.13 | 657309.4.peg.3639 or 657309.4.peg.3679 | -
TKT2: Transketolase | D-Erythrose 4-phosphate + D-xylulose 5-phosphate(2-) ⇌ D-Fructose 6-phosphate + Glyceraldehyde 3-phosphate | cytosol | 2.2.1.1 | 657309.4.332_42.peg | -
TKT1: Transketolase | alpha-D-Ribose 5-phosphate + D-xylulose 5-phosphate(2-) ⇌ Glyceraldehyde 3-phosphate + Sedoheptulose 7-phosphate | cytosol | 2.2.1.1 | 657309.4.332_42.peg | -
PFK_3: ATPSedoheptulose 7-phosphate 1-phosphotransferase | ATP + Sedoheptulose 7-phosphate → ADP + proton + Sedoheptulose 1,7-bisphosphate | cytosol | 2.7.1.11 | 657309.4.peg.1455 or 657309.4.peg.4818 | -
G6PBDH: beta-D-Glucose-6-phosphateNADP+ 1-oxoreductase | beta-D-glucose 6-phosphate + Nicotinamide adenine dinucleotide phosphate ⇌ 6-phospho-D-glucono-1,5-lactone + proton + Nicotinamide adenine dinucleotide phosphate - reduced | cytosol | 1.1.1.49 | 657309.4.4468_46.peg | -
PGL: 6-Phosphogluconolactonase | 6-phospho-D-glucono-1,5-lactone + Water → 6-Phospho-D-gluconate + proton | cytosol | 3.1.1.31 | 657309.4.4467_31.peg | -
GND: Phosphogluconate Dehydrogenase | 6-Phospho-D-gluconate + Nicotinamide adenine dinucleotide phosphate → Carbon dioxide + Nicotinamide adenine dinucleotide phosphate - reduced + D-ribulose 5-phosphate(2-) | cytosol | 1.1.1.351, 1.1.1.44 | 657309.4.4469_18.peg | -
RPE: Ribulose 5-Phosphate 3-Epimerase | D-ribulose 5-phosphate(2-) ⇌ D-xylulose 5-phosphate(2-) | cytosol | 5.1.3.1 | 657309.4.peg.1891 | -
RPI: Ribose-5-Phosphate Isomerase | alpha-D-Ribose 5-phosphate ⇌ D-ribulose 5-phosphate(2-) | cytosol | 5.3.1.6 | 657309.4.331_40.peg or 657309.4.45_39.peg | -
G6PDH2: glucose 6-phosphate dehydrogenase | D-Glucose 6-phosphate + Nicotinamide adenine dinucleotide phosphate → 6-phospho-D-glucono-1,5-lactone + proton + Nicotinamide adenine dinucleotide phosphate - reduced | cytosol | - | 657309.4.4468_46.peg | -
RBK: Ribokinase | ATP + D-ribose → ADP + proton + alpha-D-Ribose 5-phosphate | cytosol | 2.7.1.15 | 657309.4.peg.1656 or 657309.4.peg.703 or 657309.4.peg.742 | -
PRPPS: Phosphoribosylpyrophosphate Synthetase | ATP + alpha-D-Ribose 5-phosphate ⇌ AMP + proton + 5-Phospho-alpha-D-ribose 1-diphosphate | cytosol | 2.7.6.1 | 657309.4.peg.3001 | -
RBK_D: D-Ribulokinase | ATP + D-ribulose → ADP + proton + D-ribulose 5-phosphate(2-) | cytosol | 2.7.1.47 | 657309.4.peg.336 | -
RBK_L1: L-ribulokinase (L-ribulose) | ATP + L-Ribulose → ADP + proton + L-Ribulose 5-phosphate | cytosol | 2.7.1.16 | 657309.4.peg.336 | -
XYLK: Xylulokinase | ATP + D-xylulose → ADP + proton + D-xylulose 5-phosphate(2-) | cytosol | 2.7.1.17 | 657309.4.peg.4169 | -

Genes: 657309.4.peg.1166, 657309.4.peg.1656, 657309.4.peg.703, 657309.4.peg.742, 657309.4.peg.1192, 657309.4.3915_1.peg, 657309.4.peg.3639, 657309.4.peg.3679, 657309.4.4468_46.peg, 657309.4.4469_18.peg, 657309.4.peg.1455, 657309.4.peg.4818, 657309.4.4467_31.peg, 657309.4.peg.3001, 657309.4.peg.336, 657309.4.peg.1891, 657309.4.331_40.peg, 657309.4.45_39.peg, 657309.4.3638_41.peg, 657309.4.332_42.peg, 657309.4.peg.4169